L-tryptophan Biosynthesis in an organism or community that the file does not name
Subsystem of Core_model_1_0_0_alpha (Subasree514/Flux_Simulations), a genome-scale metabolic model of an organism or community that the file does not name. It holds 6 reactions.

- Chorismate + L-Glutamine ⇌ Anthranilate + L-Glutamate + H+ + Pyruvate in the plastid. ANTHRANSYN-RXN:Anthranilate synthase (EC 4.1.3.27), no gene assigned.
- N-5-PHOSPHORIBOSYL-ANTHRANILATE + PPi ⇌ Anthranilate + PRPP in the plastid. PRTRANS-RXN:Anthranilate phosphoribosyltransferase (EC 2.4.2.18), no gene assigned.
- N-5-PHOSPHORIBOSYL-ANTHRANILATE → CARBOXYPHENYLAMINO-DEOXYRIBULOSE-P in the plastid. PRAISOM-RXN:Phosphoribosylanthranilate isomerase (EC 5.3.1.24), no gene assigned.
- CARBOXYPHENYLAMINO-DEOXYRIBULOSE-P + H+ → CARBON-DIOXIDE + INDOLE-3-GLYCEROL-P + H2O in the plastid. IGPSYN-RXN:NIL (EC 4.1.1.48), no gene assigned.
- INDOLE-3-GLYCEROL-P ⇌ Glyceraldehyde3-phosphate + indol in the plastid. RXN0-2381:NIL (EC 4.1.2.-), no gene assigned.
- indol + L-Serine → L-Tryptophan + H2O in the plastid. RXN0-2382:NIL (EC 4.2.1.20), no gene assigned.